Model Exported from COBRA Toolbox (emilpaulitz/PCM): Water-water cycle (part 44 of 57)
Organism: an organism or community that the file does not name
1323 reactions and 61 genes.

reaction | equation | compartment | EC | gene rule | PMID
photosystem II | 2 H2O, water [chloroplast] + 4 H+, proton [chloroplast] + 4 Photon [chloroplast] + 2 Plastoquinone-9 [chloroplast] + 0.00847227 prot_G00279 [chloroplast] + 0.0043989 prot_G00287 [chloroplast] + 0.00585607 prot_G00307 [chloroplast] + 0.00411388 prot_G00566 [chloroplast] + 0.00354605 prot_G00567 [chloroplast] + 0.00863284 prot_G00585 [chloroplast] + 0.0105903 prot_G00714 [chloroplast] + 0.00334461 prot_G00915 [chloroplast] + 0.00721216 prot_G01119 [chloroplast] + 0.0170967 prot_G01604 [chloroplast] + 0.00340117 prot_G01676 [chloroplast] + 0.0118793 prot_G01703 [chloroplast] + 0.0266649 prot_G01705 [chloroplast] + 0.0114665 prot_G01724 [chloroplast] + 0.00342562 prot_P56779 [chloroplast] + 0.00150243 prot_P56781 [chloroplast] + 0.0025454 prot_P56782 [chloroplast] + 0.00239724 prot_P56790 [chloroplast] + 0.00163125 prot_P60129 [chloroplast] + 0.00139477 prot_P61839 [chloroplast] + 0.00161446 prot_P62095 [chloroplast] + 0.00152104 prot_P62100 [chloroplast] + 0.00138054 prot_P62109 [chloroplast] + 0.00172321 prot_P62113 [chloroplast] → O2, oxygen [chloroplast] + 4 H+, proton [thylakoidLumen] + 2 Plastoquinol-9 [chloroplast] | several | 1.10.3.9 | ATTaz_0_CG10110 and ATTaz_0_CG10310 and ATTaz_0_CG10360 and ATTaz_0_CG10850 and ATTaz_0_CG10860 and ATTaz_0_1G42060 and ATTaz_0_1G59500 and ATTaz_0_1G70150 and ATTaz_0_2G13910 and ATTaz_0_2G29660 and ATTaz_0_2G29860 and ATTaz_0_3G30370 and ATTaz_0_3G46400 and ATTaz_0_4G28460 and AtCg00070 and AtCg00080 and AtCg00220 and AtCg00300 and AtCg00550 and AtCg00560 and AtCg00570 and AtCg00580 and AtCg00690 and AtCg00700 | -
photosystem II | 2 H2O, water [chloroplast] + 4 H+, proton [chloroplast] + 4 Photon [chloroplast] + 2 Plastoquinone-9 [chloroplast] + 0.00847227 prot_G00279 [chloroplast] + 0.0043989 prot_G00287 [chloroplast] + 0.00585607 prot_G00307 [chloroplast] + 0.00411388 prot_G00566 [chloroplast] + 0.00354605 prot_G00567 [chloroplast] + 0.00863284 prot_G00585 [chloroplast] + 0.0105903 prot_G00714 [chloroplast] + 0.00334461 prot_G00915 [chloroplast] + 0.00721216 prot_G01119 [chloroplast] + 0.00340117 prot_G01626 [chloroplast] + 0.0118793 prot_G01703 [chloroplast] + 0.0266649 prot_G01705 [chloroplast] + 0.0170967 prot_G01706 [chloroplast] + 0.0114665 prot_G01724 [chloroplast] + 0.00342562 prot_P56779 [chloroplast] + 0.00150243 prot_P56781 [chloroplast] + 0.0025454 prot_P56782 [chloroplast] + 0.00239724 prot_P56790 [chloroplast] + 0.00163125 prot_P60129 [chloroplast] + 0.00139477 prot_P61839 [chloroplast] + 0.00161446 prot_P62095 [chloroplast] + 0.00152104 prot_P62100 [chloroplast] + 0.00138054 prot_P62109 [chloroplast] + 0.00172321 prot_P62113 [chloroplast] → O2, oxygen [chloroplast] + 4 H+, proton [thylakoidLumen] + 2 Plastoquinol-9 [chloroplast] | several | 1.10.3.9 | ATTaz_0_CG10110 and ATTaz_0_CG10310 and ATTaz_0_CG10360 and ATTaz_0_CG10710 and ATTaz_0_CG10990 and ATTaz_0_1G42060 and ATTaz_0_1G59500 and ATTaz_0_1G70150 and ATTaz_0_2G13910 and ATTaz_0_2G29660 and ATTaz_0_2G29860 and ATTaz_0_3G30370 and ATTaz_0_3G46400 and ATTaz_0_4G28460 and AtCg00070 and AtCg00080 and AtCg00220 and AtCg00300 and AtCg00550 and AtCg00560 and AtCg00570 and AtCg00580 and AtCg00690 and AtCg00700 | -
photosystem II | 2 H2O, water [chloroplast] + 4 H+, proton [chloroplast] + 4 Photon [chloroplast] + 2 Plastoquinone-9 [chloroplast] + 0.00847227 prot_G00279 [chloroplast] + 0.0043989 prot_G00287 [chloroplast] + 0.00585607 prot_G00307 [chloroplast] + 0.00411388 prot_G00566 [chloroplast] + 0.00354605 prot_G00567 [chloroplast] + 0.00863284 prot_G00585 [chloroplast] + 0.0105903 prot_G00714 [chloroplast] + 0.00334461 prot_G00915 [chloroplast] + 0.00721216 prot_G01119 [chloroplast] + 0.0170967 prot_G01589 [chloroplast] + 0.00340117 prot_G01683 [chloroplast] + 0.0118793 prot_G01703 [chloroplast] + 0.0266649 prot_G01705 [chloroplast] + 0.0114665 prot_G01724 [chloroplast] + 0.00342562 prot_P56779 [chloroplast] + 0.00150243 prot_P56781 [chloroplast] + 0.0025454 prot_P56782 [chloroplast] + 0.00239724 prot_P56790 [chloroplast] + 0.00163125 prot_P60129 [chloroplast] + 0.00139477 prot_P61839 [chloroplast] + 0.00161446 prot_P62095 [chloroplast] + 0.00152104 prot_P62100 [chloroplast] + 0.00138054 prot_P62109 [chloroplast] + 0.00172321 prot_P62113 [chloroplast] → O2, oxygen [chloroplast] + 4 H+, proton [thylakoidLumen] + 2 Plastoquinol-9 [chloroplast] | several | 1.10.3.9 | ATTaz_0_CG10110 and ATTaz_0_CG10310 and ATTaz_0_CG10360 and ATTaz_0_CG10700 and ATTaz_0_CG11000 and ATTaz_0_1G42060 and ATTaz_0_1G59500 and ATTaz_0_1G70150 and ATTaz_0_2G13910 and ATTaz_0_2G29660 and ATTaz_0_2G29860 and ATTaz_0_3G30370 and ATTaz_0_3G46400 and ATTaz_0_4G28460 and AtCg00070 and AtCg00080 and AtCg00220 and AtCg00300 and AtCg00550 and AtCg00560 and AtCg00570 and AtCg00580 and AtCg00690 and AtCg00700 | -
photosystem II | 2 H2O, water [chloroplast] + 4 H+, proton [chloroplast] + 4 Photon [chloroplast] + 2 Plastoquinone-9 [chloroplast] + 0.00847227 prot_G00279 [chloroplast] + 0.0043989 prot_G00287 [chloroplast] + 0.00585607 prot_G00307 [chloroplast] + 0.00411388 prot_G00566 [chloroplast] + 0.00354605 prot_G00567 [chloroplast] + 0.00863284 prot_G00585 [chloroplast] + 0.0105903 prot_G00714 [chloroplast] + 0.00334461 prot_G00915 [chloroplast] + 0.00721216 prot_G01119 [chloroplast] + 0.00340117 prot_G01583 [chloroplast] + 0.0170967 prot_G01597 [chloroplast] + 0.011025 prot_G01648 [chloroplast] + 0.00884852 prot_G01678 [chloroplast] + 0.0266649 prot_G01705 [chloroplast] + 0.00342562 prot_P56779 [chloroplast] + 0.00150243 prot_P56781 [chloroplast] + 0.0025454 prot_P56782 [chloroplast] + 0.00239724 prot_P56790 [chloroplast] + 0.00163125 prot_P60129 [chloroplast] + 0.00139477 prot_P61839 [chloroplast] + 0.00161446 prot_P62095 [chloroplast] + 0.00152104 prot_P62100 [chloroplast] + 0.00138054 prot_P62109 [chloroplast] + 0.00172321 prot_P62113 [chloroplast] → O2, oxygen [chloroplast] + 4 H+, proton [thylakoidLumen] + 2 Plastoquinol-9 [chloroplast] | several | 1.10.3.9 | ATTaz_0_CG10190 and ATTaz_0_CG10250 and ATTaz_0_CG10360 and ATTaz_0_CG10560 and ATTaz_0_CG11080 and ATTaz_0_1G42060 and ATTaz_0_1G59500 and ATTaz_0_1G70150 and ATTaz_0_2G13910 and ATTaz_0_2G29660 and ATTaz_0_2G29860 and ATTaz_0_3G30370 and ATTaz_0_3G46400 and ATTaz_0_4G28460 and AtCg00070 and AtCg00080 and AtCg00220 and AtCg00300 and AtCg00550 and AtCg00560 and AtCg00570 and AtCg00580 and AtCg00690 and AtCg00700 | -
photosystem II | 2 H2O, water [chloroplast] + 4 H+, proton [chloroplast] + 4 Photon [chloroplast] + 2 Plastoquinone-9 [chloroplast] + 0.00847227 prot_G00279 [chloroplast] + 0.0043989 prot_G00287 [chloroplast] + 0.00585607 prot_G00307 [chloroplast] + 0.00411388 prot_G00566 [chloroplast] + 0.00354605 prot_G00567 [chloroplast] + 0.00863284 prot_G00585 [chloroplast] + 0.0105903 prot_G00714 [chloroplast] + 0.00334461 prot_G00915 [chloroplast] + 0.00721216 prot_G01119 [chloroplast] + 0.00340117 prot_G01583 [chloroplast] + 0.0170967 prot_G01589 [chloroplast] + 0.0118793 prot_G01641 [chloroplast] + 0.00884852 prot_G01678 [chloroplast] + 0.0266649 prot_G01705 [chloroplast] + 0.00342562 prot_P56779 [chloroplast] + 0.00150243 prot_P56781 [chloroplast] + 0.0025454 prot_P56782 [chloroplast] + 0.00239724 prot_P56790 [chloroplast] + 0.00163125 prot_P60129 [chloroplast] + 0.00139477 prot_P61839 [chloroplast] + 0.00161446 prot_P62095 [chloroplast] + 0.00152104 prot_P62100 [chloroplast] + 0.00138054 prot_P62109 [chloroplast] + 0.00172321 prot_P62113 [chloroplast] → O2, oxygen [chloroplast] + 4 H+, proton [thylakoidLumen] + 2 Plastoquinol-9 [chloroplast] | several | 1.10.3.9 | ATTaz_0_CG10050 and ATTaz_0_CG10250 and ATTaz_0_CG10360 and ATTaz_0_CG10700 and ATTaz_0_CG11080 and ATTaz_0_1G42060 and ATTaz_0_1G59500 and ATTaz_0_1G70150 and ATTaz_0_2G13910 and ATTaz_0_2G29660 and ATTaz_0_2G29860 and ATTaz_0_3G30370 and ATTaz_0_3G46400 and ATTaz_0_4G28460 and AtCg00070 and AtCg00080 and AtCg00220 and AtCg00300 and AtCg00550 and AtCg00560 and AtCg00570 and AtCg00580 and AtCg00690 and AtCg00700 | -
photosystem II | 2 H2O, water [chloroplast] + 4 H+, proton [chloroplast] + 4 Photon [chloroplast] + 2 Plastoquinone-9 [chloroplast] + 0.00847227 prot_G00279 [chloroplast] + 0.0043989 prot_G00287 [chloroplast] + 0.00585607 prot_G00307 [chloroplast] + 0.00411388 prot_G00566 [chloroplast] + 0.00354605 prot_G00567 [chloroplast] + 0.00863284 prot_G00585 [chloroplast] + 0.0105903 prot_G00714 [chloroplast] + 0.00334461 prot_G00915 [chloroplast] + 0.00721216 prot_G01119 [chloroplast] + 0.0170967 prot_G01604 [chloroplast] + 0.00340117 prot_G01676 [chloroplast] + 0.00884852 prot_G01678 [chloroplast] + 0.0118793 prot_G01703 [chloroplast] + 0.0266649 prot_G01705 [chloroplast] + 0.00342562 prot_P56779 [chloroplast] + 0.00150243 prot_P56781 [chloroplast] + 0.0025454 prot_P56782 [chloroplast] + 0.00239724 prot_P56790 [chloroplast] + 0.00163125 prot_P60129 [chloroplast] + 0.00139477 prot_P61839 [chloroplast] + 0.00161446 prot_P62095 [chloroplast] + 0.00152104 prot_P62100 [chloroplast] + 0.00138054 prot_P62109 [chloroplast] + 0.00172321 prot_P62113 [chloroplast] → O2, oxygen [chloroplast] + 4 H+, proton [thylakoidLumen] + 2 Plastoquinol-9 [chloroplast] | several | 1.10.3.9 | ATTaz_0_CG10110 and ATTaz_0_CG10250 and ATTaz_0_CG10360 and ATTaz_0_CG10850 and ATTaz_0_CG10860 and ATTaz_0_1G42060 and ATTaz_0_1G59500 and ATTaz_0_1G70150 and ATTaz_0_2G13910 and ATTaz_0_2G29660 and ATTaz_0_2G29860 and ATTaz_0_3G30370 and ATTaz_0_3G46400 and ATTaz_0_4G28460 and AtCg00070 and AtCg00080 and AtCg00220 and AtCg00300 and AtCg00550 and AtCg00560 and AtCg00570 and AtCg00580 and AtCg00690 and AtCg00700 | -
photosystem II | 2 H2O, water [chloroplast] + 4 H+, proton [chloroplast] + 4 Photon [chloroplast] + 2 Plastoquinone-9 [chloroplast] + 0.00847227 prot_G00279 [chloroplast] + 0.0043989 prot_G00287 [chloroplast] + 0.00585607 prot_G00307 [chloroplast] + 0.00411388 prot_G00566 [chloroplast] + 0.00354605 prot_G00567 [chloroplast] + 0.00863284 prot_G00585 [chloroplast] + 0.0105903 prot_G00714 [chloroplast] + 0.00334461 prot_G00915 [chloroplast] + 0.00721216 prot_G01119 [chloroplast] + 0.0170967 prot_G01604 [chloroplast] + 0.0118793 prot_G01641 [chloroplast] + 0.00340117 prot_G01676 [chloroplast] + 0.0266649 prot_G01705 [chloroplast] + 0.0114665 prot_G01724 [chloroplast] + 0.00342562 prot_P56779 [chloroplast] + 0.00150243 prot_P56781 [chloroplast] + 0.0025454 prot_P56782 [chloroplast] + 0.00239724 prot_P56790 [chloroplast] + 0.00163125 prot_P60129 [chloroplast] + 0.00139477 prot_P61839 [chloroplast] + 0.00161446 prot_P62095 [chloroplast] + 0.00152104 prot_P62100 [chloroplast] + 0.00138054 prot_P62109 [chloroplast] + 0.00172321 prot_P62113 [chloroplast] → O2, oxygen [chloroplast] + 4 H+, proton [thylakoidLumen] + 2 Plastoquinol-9 [chloroplast] | several | 1.10.3.9 | ATTaz_0_CG10050 and ATTaz_0_CG10310 and ATTaz_0_CG10360 and ATTaz_0_CG10850 and ATTaz_0_CG10860 and ATTaz_0_1G42060 and ATTaz_0_1G59500 and ATTaz_0_1G70150 and ATTaz_0_2G13910 and ATTaz_0_2G29660 and ATTaz_0_2G29860 and ATTaz_0_3G30370 and ATTaz_0_3G46400 and ATTaz_0_4G28460 and AtCg00070 and AtCg00080 and AtCg00220 and AtCg00300 and AtCg00550 and AtCg00560 and AtCg00570 and AtCg00580 and AtCg00690 and AtCg00700 | -
photosystem II | 2 H2O, water [chloroplast] + 4 H+, proton [chloroplast] + 4 Photon [chloroplast] + 2 Plastoquinone-9 [chloroplast] + 0.00847227 prot_G00279 [chloroplast] + 0.0043989 prot_G00287 [chloroplast] + 0.00585607 prot_G00307 [chloroplast] + 0.00411388 prot_G00566 [chloroplast] + 0.00354605 prot_G00567 [chloroplast] + 0.00863284 prot_G00585 [chloroplast] + 0.0105903 prot_G00714 [chloroplast] + 0.00334461 prot_G00915 [chloroplast] + 0.00721216 prot_G01119 [chloroplast] + 0.0170967 prot_G01604 [chloroplast] + 0.00340117 prot_G01626 [chloroplast] + 0.011025 prot_G01648 [chloroplast] + 0.0266649 prot_G01705 [chloroplast] + 0.0114665 prot_G01724 [chloroplast] + 0.00342562 prot_P56779 [chloroplast] + 0.00150243 prot_P56781 [chloroplast] + 0.0025454 prot_P56782 [chloroplast] + 0.00239724 prot_P56790 [chloroplast] + 0.00163125 prot_P60129 [chloroplast] + 0.00139477 prot_P61839 [chloroplast] + 0.00161446 prot_P62095 [chloroplast] + 0.00152104 prot_P62100 [chloroplast] + 0.00138054 prot_P62109 [chloroplast] + 0.00172321 prot_P62113 [chloroplast] → O2, oxygen [chloroplast] + 4 H+, proton [thylakoidLumen] + 2 Plastoquinol-9 [chloroplast] | several | 1.10.3.9 | ATTaz_0_CG10190 and ATTaz_0_CG10310 and ATTaz_0_CG10360 and ATTaz_0_CG10710 and ATTaz_0_CG10850 and ATTaz_0_1G42060 and ATTaz_0_1G59500 and ATTaz_0_1G70150 and ATTaz_0_2G13910 and ATTaz_0_2G29660 and ATTaz_0_2G29860 and ATTaz_0_3G30370 and ATTaz_0_3G46400 and ATTaz_0_4G28460 and AtCg00070 and AtCg00080 and AtCg00220 and AtCg00300 and AtCg00550 and AtCg00560 and AtCg00570 and AtCg00580 and AtCg00690 and AtCg00700 | -
photosystem II | 2 H2O, water [chloroplast] + 4 H+, proton [chloroplast] + 4 Photon [chloroplast] + 2 Plastoquinone-9 [chloroplast] + 0.00847227 prot_G00279 [chloroplast] + 0.0043989 prot_G00287 [chloroplast] + 0.00585607 prot_G00307 [chloroplast] + 0.00411388 prot_G00566 [chloroplast] + 0.00354605 prot_G00567 [chloroplast] + 0.00863284 prot_G00585 [chloroplast] + 0.00334461 prot_G00915 [chloroplast] + 0.00721216 prot_G01119 [chloroplast] + 0.0106272 prot_G01304 [chloroplast] + 0.00340117 prot_G01583 [chloroplast] + 0.0170967 prot_G01589 [chloroplast] + 0.0118793 prot_G01703 [chloroplast] + 0.0266649 prot_G01705 [chloroplast] + 0.0114665 prot_G01724 [chloroplast] + 0.00342562 prot_P56779 [chloroplast] + 0.00150243 prot_P56781 [chloroplast] + 0.0025454 prot_P56782 [chloroplast] + 0.00239724 prot_P56790 [chloroplast] + 0.00163125 prot_P60129 [chloroplast] + 0.00139477 prot_P61839 [chloroplast] + 0.00161446 prot_P62095 [chloroplast] + 0.00152104 prot_P62100 [chloroplast] + 0.00138054 prot_P62109 [chloroplast] + 0.00172321 prot_P62113 [chloroplast] → O2, oxygen [chloroplast] + 4 H+, proton [thylakoidLumen] + 2 Plastoquinol-9 [chloroplast] | several | 1.10.3.9 | ATTaz_0_CG10110 and ATTaz_0_CG10310 and ATTaz_0_CG10360 and ATTaz_0_CG10700 and ATTaz_0_CG11080 and ATTaz_0_1G42060 and ATTaz_0_1G59500 and ATTaz_0_1G70150 and ATTaz_0_2G13910 and ATTaz_0_2G29660 and ATTaz_0_2G29860 and ATTaz_0_3G30370 and ATTaz_0_4G28460 and ATTaz_0_5G64940 and AtCg00070 and AtCg00080 and AtCg00220 and AtCg00300 and AtCg00550 and AtCg00560 and AtCg00570 and AtCg00580 and AtCg00690 and AtCg00700 | -
photosystem II | 2 H2O, water [chloroplast] + 4 H+, proton [chloroplast] + 4 Photon [chloroplast] + 2 Plastoquinone-9 [chloroplast] + 0.00847227 prot_G00279 [chloroplast] + 0.0043989 prot_G00287 [chloroplast] + 0.00585607 prot_G00307 [chloroplast] + 0.00411388 prot_G00566 [chloroplast] + 0.00354605 prot_G00567 [chloroplast] + 0.00863284 prot_G00585 [chloroplast] + 0.0105903 prot_G00714 [chloroplast] + 0.00334461 prot_G00915 [chloroplast] + 0.00721216 prot_G01119 [chloroplast] + 0.0170967 prot_G01589 [chloroplast] + 0.011025 prot_G01648 [chloroplast] + 0.00340117 prot_G01676 [chloroplast] + 0.0266649 prot_G01705 [chloroplast] + 0.0114665 prot_G01724 [chloroplast] + 0.00342562 prot_P56779 [chloroplast] + 0.00150243 prot_P56781 [chloroplast] + 0.0025454 prot_P56782 [chloroplast] + 0.00239724 prot_P56790 [chloroplast] + 0.00163125 prot_P60129 [chloroplast] + 0.00139477 prot_P61839 [chloroplast] + 0.00161446 prot_P62095 [chloroplast] + 0.00152104 prot_P62100 [chloroplast] + 0.00138054 prot_P62109 [chloroplast] + 0.00172321 prot_P62113 [chloroplast] → O2, oxygen [chloroplast] + 4 H+, proton [thylakoidLumen] + 2 Plastoquinol-9 [chloroplast] | several | 1.10.3.9 | ATTaz_0_CG10190 and ATTaz_0_CG10310 and ATTaz_0_CG10360 and ATTaz_0_CG10700 and ATTaz_0_CG10860 and ATTaz_0_1G42060 and ATTaz_0_1G59500 and ATTaz_0_1G70150 and ATTaz_0_2G13910 and ATTaz_0_2G29660 and ATTaz_0_2G29860 and ATTaz_0_3G30370 and ATTaz_0_3G46400 and ATTaz_0_4G28460 and AtCg00070 and AtCg00080 and AtCg00220 and AtCg00300 and AtCg00550 and AtCg00560 and AtCg00570 and AtCg00580 and AtCg00690 and AtCg00700 | -
photosystem II | 2 H2O, water [chloroplast] + 4 H+, proton [chloroplast] + 4 Photon [chloroplast] + 2 Plastoquinone-9 [chloroplast] + 0.00847227 prot_G00279 [chloroplast] + 0.0043989 prot_G00287 [chloroplast] + 0.00585607 prot_G00307 [chloroplast] + 0.00411388 prot_G00566 [chloroplast] + 0.00354605 prot_G00567 [chloroplast] + 0.00863284 prot_G00585 [chloroplast] + 0.0105903 prot_G00714 [chloroplast] + 0.00334461 prot_G00915 [chloroplast] + 0.00721216 prot_G01119 [chloroplast] + 0.00340117 prot_G01624 [chloroplast] + 0.011025 prot_G01648 [chloroplast] + 0.0266649 prot_G01705 [chloroplast] + 0.0170967 prot_G01706 [chloroplast] + 0.0114665 prot_G01724 [chloroplast] + 0.00342562 prot_P56779 [chloroplast] + 0.00150243 prot_P56781 [chloroplast] + 0.0025454 prot_P56782 [chloroplast] + 0.00239724 prot_P56790 [chloroplast] + 0.00163125 prot_P60129 [chloroplast] + 0.00139477 prot_P61839 [chloroplast] + 0.00161446 prot_P62095 [chloroplast] + 0.00152104 prot_P62100 [chloroplast] + 0.00138054 prot_P62109 [chloroplast] + 0.00172321 prot_P62113 [chloroplast] → O2, oxygen [chloroplast] + 4 H+, proton [thylakoidLumen] + 2 Plastoquinol-9 [chloroplast] | several | 1.10.3.9 | ATTaz_0_CG10190 and ATTaz_0_CG10310 and ATTaz_0_CG10360 and ATTaz_0_CG10570 and ATTaz_0_CG10990 and ATTaz_0_1G42060 and ATTaz_0_1G59500 and ATTaz_0_1G70150 and ATTaz_0_2G13910 and ATTaz_0_2G29660 and ATTaz_0_2G29860 and ATTaz_0_3G30370 and ATTaz_0_3G46400 and ATTaz_0_4G28460 and AtCg00070 and AtCg00080 and AtCg00220 and AtCg00300 and AtCg00550 and AtCg00560 and AtCg00570 and AtCg00580 and AtCg00690 and AtCg00700 | -
photosystem II | 2 H2O, water [chloroplast] + 4 H+, proton [chloroplast] + 4 Photon [chloroplast] + 2 Plastoquinone-9 [chloroplast] + 0.00847227 prot_G00279 [chloroplast] + 0.0043989 prot_G00287 [chloroplast] + 0.00585607 prot_G00307 [chloroplast] + 0.00411388 prot_G00566 [chloroplast] + 0.00354605 prot_G00567 [chloroplast] + 0.00863284 prot_G00585 [chloroplast] + 0.0105903 prot_G00714 [chloroplast] + 0.00334461 prot_G00915 [chloroplast] + 0.00721216 prot_G01119 [chloroplast] + 0.0170967 prot_G01597 [chloroplast] + 0.011025 prot_G01648 [chloroplast] + 0.00340117 prot_G01683 [chloroplast] + 0.0266649 prot_G01705 [chloroplast] + 0.0114665 prot_G01724 [chloroplast] + 0.00342562 prot_P56779 [chloroplast] + 0.00150243 prot_P56781 [chloroplast] + 0.0025454 prot_P56782 [chloroplast] + 0.00239724 prot_P56790 [chloroplast] + 0.00163125 prot_P60129 [chloroplast] + 0.00139477 prot_P61839 [chloroplast] + 0.00161446 prot_P62095 [chloroplast] + 0.00152104 prot_P62100 [chloroplast] + 0.00138054 prot_P62109 [chloroplast] + 0.00172321 prot_P62113 [chloroplast] → O2, oxygen [chloroplast] + 4 H+, proton [thylakoidLumen] + 2 Plastoquinol-9 [chloroplast] | several | 1.10.3.9 | ATTaz_0_CG10190 and ATTaz_0_CG10310 and ATTaz_0_CG10360 and ATTaz_0_CG10560 and ATTaz_0_CG11000 and ATTaz_0_1G42060 and ATTaz_0_1G59500 and ATTaz_0_1G70150 and ATTaz_0_2G13910 and ATTaz_0_2G29660 and ATTaz_0_2G29860 and ATTaz_0_3G30370 and ATTaz_0_3G46400 and ATTaz_0_4G28460 and AtCg00070 and AtCg00080 and AtCg00220 and AtCg00300 and AtCg00550 and AtCg00560 and AtCg00570 and AtCg00580 and AtCg00690 and AtCg00700 | -
photosystem II | 2 H2O, water [chloroplast] + 4 H+, proton [chloroplast] + 4 Photon [chloroplast] + 2 Plastoquinone-9 [chloroplast] + 0.00847227 prot_G00279 [chloroplast] + 0.0043989 prot_G00287 [chloroplast] + 0.00585607 prot_G00307 [chloroplast] + 0.00411388 prot_G00566 [chloroplast] + 0.00354605 prot_G00567 [chloroplast] + 0.00863284 prot_G00585 [chloroplast] + 0.0105903 prot_G00714 [chloroplast] + 0.00334461 prot_G00915 [chloroplast] + 0.00721216 prot_G01119 [chloroplast] + 0.00340117 prot_G01583 [chloroplast] + 0.0170967 prot_G01597 [chloroplast] + 0.0118793 prot_G01703 [chloroplast] + 0.0266649 prot_G01705 [chloroplast] + 0.0114665 prot_G01724 [chloroplast] + 0.00342562 prot_P56779 [chloroplast] + 0.00150243 prot_P56781 [chloroplast] + 0.0025454 prot_P56782 [chloroplast] + 0.00239724 prot_P56790 [chloroplast] + 0.00163125 prot_P60129 [chloroplast] + 0.00139477 prot_P61839 [chloroplast] + 0.00161446 prot_P62095 [chloroplast] + 0.00152104 prot_P62100 [chloroplast] + 0.00138054 prot_P62109 [chloroplast] + 0.00172321 prot_P62113 [chloroplast] → O2, oxygen [chloroplast] + 4 H+, proton [thylakoidLumen] + 2 Plastoquinol-9 [chloroplast] | several | 1.10.3.9 | ATTaz_0_CG10110 and ATTaz_0_CG10310 and ATTaz_0_CG10360 and ATTaz_0_CG10560 and ATTaz_0_CG11080 and ATTaz_0_1G42060 and ATTaz_0_1G59500 and ATTaz_0_1G70150 and ATTaz_0_2G13910 and ATTaz_0_2G29660 and ATTaz_0_2G29860 and ATTaz_0_3G30370 and ATTaz_0_3G46400 and ATTaz_0_4G28460 and AtCg00070 and AtCg00080 and AtCg00220 and AtCg00300 and AtCg00550 and AtCg00560 and AtCg00570 and AtCg00580 and AtCg00690 and AtCg00700 | -
photosystem II | 2 H2O, water [chloroplast] + 4 H+, proton [chloroplast] + 4 Photon [chloroplast] + 2 Plastoquinone-9 [chloroplast] + 0.00847227 prot_G00279 [chloroplast] + 0.0043989 prot_G00287 [chloroplast] + 0.00585607 prot_G00307 [chloroplast] + 0.00411388 prot_G00566 [chloroplast] + 0.00354605 prot_G00567 [chloroplast] + 0.00863284 prot_G00585 [chloroplast] + 0.0105903 prot_G00714 [chloroplast] + 0.00334461 prot_G00915 [chloroplast] + 0.00721216 prot_G01119 [chloroplast] + 0.00340117 prot_G01626 [chloroplast] + 0.00884852 prot_G01678 [chloroplast] + 0.0118793 prot_G01703 [chloroplast] + 0.0266649 prot_G01705 [chloroplast] + 0.0170967 prot_G01706 [chloroplast] + 0.00342562 prot_P56779 [chloroplast] + 0.00150243 prot_P56781 [chloroplast] + 0.0025454 prot_P56782 [chloroplast] + 0.00239724 prot_P56790 [chloroplast] + 0.00163125 prot_P60129 [chloroplast] + 0.00139477 prot_P61839 [chloroplast] + 0.00161446 prot_P62095 [chloroplast] + 0.00152104 prot_P62100 [chloroplast] + 0.00138054 prot_P62109 [chloroplast] + 0.00172321 prot_P62113 [chloroplast] → O2, oxygen [chloroplast] + 4 H+, proton [thylakoidLumen] + 2 Plastoquinol-9 [chloroplast] | several | 1.10.3.9 | ATTaz_0_CG10110 and ATTaz_0_CG10250 and ATTaz_0_CG10360 and ATTaz_0_CG10710 and ATTaz_0_CG10990 and ATTaz_0_1G42060 and ATTaz_0_1G59500 and ATTaz_0_1G70150 and ATTaz_0_2G13910 and ATTaz_0_2G29660 and ATTaz_0_2G29860 and ATTaz_0_3G30370 and ATTaz_0_3G46400 and ATTaz_0_4G28460 and AtCg00070 and AtCg00080 and AtCg00220 and AtCg00300 and AtCg00550 and AtCg00560 and AtCg00570 and AtCg00580 and AtCg00690 and AtCg00700 | -
photosystem II | 2 H2O, water [chloroplast] + 4 H+, proton [chloroplast] + 4 Photon [chloroplast] + 2 Plastoquinone-9 [chloroplast] + 0.00847227 prot_G00279 [chloroplast] + 0.0043989 prot_G00287 [chloroplast] + 0.00585607 prot_G00307 [chloroplast] + 0.00411388 prot_G00566 [chloroplast] + 0.00354605 prot_G00567 [chloroplast] + 0.00863284 prot_G00585 [chloroplast] + 0.0105903 prot_G00714 [chloroplast] + 0.00334461 prot_G00915 [chloroplast] + 0.00721216 prot_G01119 [chloroplast] + 0.0170967 prot_G01589 [chloroplast] + 0.00884852 prot_G01678 [chloroplast] + 0.00340117 prot_G01683 [chloroplast] + 0.0118793 prot_G01703 [chloroplast] + 0.0266649 prot_G01705 [chloroplast] + 0.00342562 prot_P56779 [chloroplast] + 0.00150243 prot_P56781 [chloroplast] + 0.0025454 prot_P56782 [chloroplast] + 0.00239724 prot_P56790 [chloroplast] + 0.00163125 prot_P60129 [chloroplast] + 0.00139477 prot_P61839 [chloroplast] + 0.00161446 prot_P62095 [chloroplast] + 0.00152104 prot_P62100 [chloroplast] + 0.00138054 prot_P62109 [chloroplast] + 0.00172321 prot_P62113 [chloroplast] → O2, oxygen [chloroplast] + 4 H+, proton [thylakoidLumen] + 2 Plastoquinol-9 [chloroplast] | several | 1.10.3.9 | ATTaz_0_CG10110 and ATTaz_0_CG10250 and ATTaz_0_CG10360 and ATTaz_0_CG10700 and ATTaz_0_CG11000 and ATTaz_0_1G42060 and ATTaz_0_1G59500 and ATTaz_0_1G70150 and ATTaz_0_2G13910 and ATTaz_0_2G29660 and ATTaz_0_2G29860 and ATTaz_0_3G30370 and ATTaz_0_3G46400 and ATTaz_0_4G28460 and AtCg00070 and AtCg00080 and AtCg00220 and AtCg00300 and AtCg00550 and AtCg00560 and AtCg00570 and AtCg00580 and AtCg00690 and AtCg00700 | -
photosystem II | 2 H2O, water [chloroplast] + 4 H+, proton [chloroplast] + 4 Photon [chloroplast] + 2 Plastoquinone-9 [chloroplast] + 0.00847227 prot_G00279 [chloroplast] + 0.0043989 prot_G00287 [chloroplast] + 0.00585607 prot_G00307 [chloroplast] + 0.00411388 prot_G00566 [chloroplast] + 0.00354605 prot_G00567 [chloroplast] + 0.00863284 prot_G00585 [chloroplast] + 0.0105903 prot_G00714 [chloroplast] + 0.00334461 prot_G00915 [chloroplast] + 0.00721216 prot_G01119 [chloroplast] + 0.00340117 prot_G01626 [chloroplast] + 0.0118793 prot_G01641 [chloroplast] + 0.0266649 prot_G01705 [chloroplast] + 0.0170967 prot_G01706 [chloroplast] + 0.0114665 prot_G01724 [chloroplast] + 0.00342562 prot_P56779 [chloroplast] + 0.00150243 prot_P56781 [chloroplast] + 0.0025454 prot_P56782 [chloroplast] + 0.00239724 prot_P56790 [chloroplast] + 0.00163125 prot_P60129 [chloroplast] + 0.00139477 prot_P61839 [chloroplast] + 0.00161446 prot_P62095 [chloroplast] + 0.00152104 prot_P62100 [chloroplast] + 0.00138054 prot_P62109 [chloroplast] + 0.00172321 prot_P62113 [chloroplast] → O2, oxygen [chloroplast] + 4 H+, proton [thylakoidLumen] + 2 Plastoquinol-9 [chloroplast] | several | 1.10.3.9 | ATTaz_0_CG10050 and ATTaz_0_CG10310 and ATTaz_0_CG10360 and ATTaz_0_CG10710 and ATTaz_0_CG10990 and ATTaz_0_1G42060 and ATTaz_0_1G59500 and ATTaz_0_1G70150 and ATTaz_0_2G13910 and ATTaz_0_2G29660 and ATTaz_0_2G29860 and ATTaz_0_3G30370 and ATTaz_0_3G46400 and ATTaz_0_4G28460 and AtCg00070 and AtCg00080 and AtCg00220 and AtCg00300 and AtCg00550 and AtCg00560 and AtCg00570 and AtCg00580 and AtCg00690 and AtCg00700 | -
photosystem II | 2 H2O, water [chloroplast] + 4 H+, proton [chloroplast] + 4 Photon [chloroplast] + 2 Plastoquinone-9 [chloroplast] + 0.00847227 prot_G00279 [chloroplast] + 0.0043989 prot_G00287 [chloroplast] + 0.00585607 prot_G00307 [chloroplast] + 0.00411388 prot_G00566 [chloroplast] + 0.00354605 prot_G00567 [chloroplast] + 0.00863284 prot_G00585 [chloroplast] + 0.0105903 prot_G00714 [chloroplast] + 0.00334461 prot_G00915 [chloroplast] + 0.00721216 prot_G01119 [chloroplast] + 0.0170967 prot_G01589 [chloroplast] + 0.0118793 prot_G01641 [chloroplast] + 0.00340117 prot_G01683 [chloroplast] + 0.0266649 prot_G01705 [chloroplast] + 0.0114665 prot_G01724 [chloroplast] + 0.00342562 prot_P56779 [chloroplast] + 0.00150243 prot_P56781 [chloroplast] + 0.0025454 prot_P56782 [chloroplast] + 0.00239724 prot_P56790 [chloroplast] + 0.00163125 prot_P60129 [chloroplast] + 0.00139477 prot_P61839 [chloroplast] + 0.00161446 prot_P62095 [chloroplast] + 0.00152104 prot_P62100 [chloroplast] + 0.00138054 prot_P62109 [chloroplast] + 0.00172321 prot_P62113 [chloroplast] → O2, oxygen [chloroplast] + 4 H+, proton [thylakoidLumen] + 2 Plastoquinol-9 [chloroplast] | several | 1.10.3.9 | ATTaz_0_CG10050 and ATTaz_0_CG10310 and ATTaz_0_CG10360 and ATTaz_0_CG10700 and ATTaz_0_CG11000 and ATTaz_0_1G42060 and ATTaz_0_1G59500 and ATTaz_0_1G70150 and ATTaz_0_2G13910 and ATTaz_0_2G29660 and ATTaz_0_2G29860 and ATTaz_0_3G30370 and ATTaz_0_3G46400 and ATTaz_0_4G28460 and AtCg00070 and AtCg00080 and AtCg00220 and AtCg00300 and AtCg00550 and AtCg00560 and AtCg00570 and AtCg00580 and AtCg00690 and AtCg00700 | -
photosystem II | 2 H2O, water [chloroplast] + 4 H+, proton [chloroplast] + 4 Photon [chloroplast] + 2 Plastoquinone-9 [chloroplast] + 0.00847227 prot_G00279 [chloroplast] + 0.0043989 prot_G00287 [chloroplast] + 0.00585607 prot_G00307 [chloroplast] + 0.00411388 prot_G00566 [chloroplast] + 0.00354605 prot_G00567 [chloroplast] + 0.00863284 prot_G00585 [chloroplast] + 0.0105903 prot_G00714 [chloroplast] + 0.00334461 prot_G00915 [chloroplast] + 0.00721216 prot_G01119 [chloroplast] + 0.0170967 prot_G01604 [chloroplast] + 0.0118793 prot_G01641 [chloroplast] + 0.00340117 prot_G01676 [chloroplast] + 0.00884852 prot_G01678 [chloroplast] + 0.0266649 prot_G01705 [chloroplast] + 0.00342562 prot_P56779 [chloroplast] + 0.00150243 prot_P56781 [chloroplast] + 0.0025454 prot_P56782 [chloroplast] + 0.00239724 prot_P56790 [chloroplast] + 0.00163125 prot_P60129 [chloroplast] + 0.00139477 prot_P61839 [chloroplast] + 0.00161446 prot_P62095 [chloroplast] + 0.00152104 prot_P62100 [chloroplast] + 0.00138054 prot_P62109 [chloroplast] + 0.00172321 prot_P62113 [chloroplast] → O2, oxygen [chloroplast] + 4 H+, proton [thylakoidLumen] + 2 Plastoquinol-9 [chloroplast] | several | 1.10.3.9 | ATTaz_0_CG10050 and ATTaz_0_CG10250 and ATTaz_0_CG10360 and ATTaz_0_CG10850 and ATTaz_0_CG10860 and ATTaz_0_1G42060 and ATTaz_0_1G59500 and ATTaz_0_1G70150 and ATTaz_0_2G13910 and ATTaz_0_2G29660 and ATTaz_0_2G29860 and ATTaz_0_3G30370 and ATTaz_0_3G46400 and ATTaz_0_4G28460 and AtCg00070 and AtCg00080 and AtCg00220 and AtCg00300 and AtCg00550 and AtCg00560 and AtCg00570 and AtCg00580 and AtCg00690 and AtCg00700 | -
photosystem II | 2 H2O, water [chloroplast] + 4 H+, proton [chloroplast] + 4 Photon [chloroplast] + 2 Plastoquinone-9 [chloroplast] + 0.00847227 prot_G00279 [chloroplast] + 0.0043989 prot_G00287 [chloroplast] + 0.00585607 prot_G00307 [chloroplast] + 0.00411388 prot_G00566 [chloroplast] + 0.00354605 prot_G00567 [chloroplast] + 0.00863284 prot_G00585 [chloroplast] + 0.0105903 prot_G00714 [chloroplast] + 0.00334461 prot_G00915 [chloroplast] + 0.00721216 prot_G01119 [chloroplast] + 0.0170967 prot_G01604 [chloroplast] + 0.00340117 prot_G01626 [chloroplast] + 0.011025 prot_G01648 [chloroplast] + 0.00884852 prot_G01678 [chloroplast] + 0.0266649 prot_G01705 [chloroplast] + 0.00342562 prot_P56779 [chloroplast] + 0.00150243 prot_P56781 [chloroplast] + 0.0025454 prot_P56782 [chloroplast] + 0.00239724 prot_P56790 [chloroplast] + 0.00163125 prot_P60129 [chloroplast] + 0.00139477 prot_P61839 [chloroplast] + 0.00161446 prot_P62095 [chloroplast] + 0.00152104 prot_P62100 [chloroplast] + 0.00138054 prot_P62109 [chloroplast] + 0.00172321 prot_P62113 [chloroplast] → O2, oxygen [chloroplast] + 4 H+, proton [thylakoidLumen] + 2 Plastoquinol-9 [chloroplast] | several | 1.10.3.9 | ATTaz_0_CG10190 and ATTaz_0_CG10250 and ATTaz_0_CG10360 and ATTaz_0_CG10710 and ATTaz_0_CG10850 and ATTaz_0_1G42060 and ATTaz_0_1G59500 and ATTaz_0_1G70150 and ATTaz_0_2G13910 and ATTaz_0_2G29660 and ATTaz_0_2G29860 and ATTaz_0_3G30370 and ATTaz_0_3G46400 and ATTaz_0_4G28460 and AtCg00070 and AtCg00080 and AtCg00220 and AtCg00300 and AtCg00550 and AtCg00560 and AtCg00570 and AtCg00580 and AtCg00690 and AtCg00700 | -
photosystem II | 2 H2O, water [chloroplast] + 4 H+, proton [chloroplast] + 4 Photon [chloroplast] + 2 Plastoquinone-9 [chloroplast] + 0.00847227 prot_G00279 [chloroplast] + 0.0043989 prot_G00287 [chloroplast] + 0.00585607 prot_G00307 [chloroplast] + 0.00411388 prot_G00566 [chloroplast] + 0.00354605 prot_G00567 [chloroplast] + 0.00863284 prot_G00585 [chloroplast] + 0.00334461 prot_G00915 [chloroplast] + 0.00721216 prot_G01119 [chloroplast] + 0.0106272 prot_G01304 [chloroplast] + 0.0170967 prot_G01604 [chloroplast] + 0.011025 prot_G01648 [chloroplast] + 0.00340117 prot_G01676 [chloroplast] + 0.00884852 prot_G01678 [chloroplast] + 0.0266649 prot_G01705 [chloroplast] + 0.00342562 prot_P56779 [chloroplast] + 0.00150243 prot_P56781 [chloroplast] + 0.0025454 prot_P56782 [chloroplast] + 0.00239724 prot_P56790 [chloroplast] + 0.00163125 prot_P60129 [chloroplast] + 0.00139477 prot_P61839 [chloroplast] + 0.00161446 prot_P62095 [chloroplast] + 0.00152104 prot_P62100 [chloroplast] + 0.00138054 prot_P62109 [chloroplast] + 0.00172321 prot_P62113 [chloroplast] → O2, oxygen [chloroplast] + 4 H+, proton [thylakoidLumen] + 2 Plastoquinol-9 [chloroplast] | several | 1.10.3.9 | ATTaz_0_CG10190 and ATTaz_0_CG10250 and ATTaz_0_CG10360 and ATTaz_0_CG10850 and ATTaz_0_CG10860 and ATTaz_0_1G42060 and ATTaz_0_1G59500 and ATTaz_0_1G70150 and ATTaz_0_2G13910 and ATTaz_0_2G29660 and ATTaz_0_2G29860 and ATTaz_0_3G30370 and ATTaz_0_4G28460 and ATTaz_0_5G64940 and AtCg00070 and AtCg00080 and AtCg00220 and AtCg00300 and AtCg00550 and AtCg00560 and AtCg00570 and AtCg00580 and AtCg00690 and AtCg00700 | -
photosystem II | 2 H2O, water [chloroplast] + 4 H+, proton [chloroplast] + 4 Photon [chloroplast] + 2 Plastoquinone-9 [chloroplast] + 0.00847227 prot_G00279 [chloroplast] + 0.0043989 prot_G00287 [chloroplast] + 0.00585607 prot_G00307 [chloroplast] + 0.00411388 prot_G00566 [chloroplast] + 0.00354605 prot_G00567 [chloroplast] + 0.00863284 prot_G00585 [chloroplast] + 0.0105903 prot_G00714 [chloroplast] + 0.00334461 prot_G00915 [chloroplast] + 0.00721216 prot_G01119 [chloroplast] + 0.0170967 prot_G01589 [chloroplast] + 0.011025 prot_G01648 [chloroplast] + 0.00340117 prot_G01676 [chloroplast] + 0.00884852 prot_G01678 [chloroplast] + 0.0266649 prot_G01705 [chloroplast] + 0.00342562 prot_P56779 [chloroplast] + 0.00150243 prot_P56781 [chloroplast] + 0.0025454 prot_P56782 [chloroplast] + 0.00239724 prot_P56790 [chloroplast] + 0.00163125 prot_P60129 [chloroplast] + 0.00139477 prot_P61839 [chloroplast] + 0.00161446 prot_P62095 [chloroplast] + 0.00152104 prot_P62100 [chloroplast] + 0.00138054 prot_P62109 [chloroplast] + 0.00172321 prot_P62113 [chloroplast] → O2, oxygen [chloroplast] + 4 H+, proton [thylakoidLumen] + 2 Plastoquinol-9 [chloroplast] | several | 1.10.3.9 | ATTaz_0_CG10190 and ATTaz_0_CG10250 and ATTaz_0_CG10360 and ATTaz_0_CG10700 and ATTaz_0_CG10860 and ATTaz_0_1G42060 and ATTaz_0_1G59500 and ATTaz_0_1G70150 and ATTaz_0_2G13910 and ATTaz_0_2G29660 and ATTaz_0_2G29860 and ATTaz_0_3G30370 and ATTaz_0_3G46400 and ATTaz_0_4G28460 and AtCg00070 and AtCg00080 and AtCg00220 and AtCg00300 and AtCg00550 and AtCg00560 and AtCg00570 and AtCg00580 and AtCg00690 and AtCg00700 | -
photosystem II | 2 H2O, water [chloroplast] + 4 H+, proton [chloroplast] + 4 Photon [chloroplast] + 2 Plastoquinone-9 [chloroplast] + 0.00847227 prot_G00279 [chloroplast] + 0.0043989 prot_G00287 [chloroplast] + 0.00585607 prot_G00307 [chloroplast] + 0.00411388 prot_G00566 [chloroplast] + 0.00354605 prot_G00567 [chloroplast] + 0.00863284 prot_G00585 [chloroplast] + 0.0105903 prot_G00714 [chloroplast] + 0.00334461 prot_G00915 [chloroplast] + 0.00721216 prot_G01119 [chloroplast] + 0.00340117 prot_G01624 [chloroplast] + 0.011025 prot_G01648 [chloroplast] + 0.00884852 prot_G01678 [chloroplast] + 0.0266649 prot_G01705 [chloroplast] + 0.0170967 prot_G01706 [chloroplast] + 0.00342562 prot_P56779 [chloroplast] + 0.00150243 prot_P56781 [chloroplast] + 0.0025454 prot_P56782 [chloroplast] + 0.00239724 prot_P56790 [chloroplast] + 0.00163125 prot_P60129 [chloroplast] + 0.00139477 prot_P61839 [chloroplast] + 0.00161446 prot_P62095 [chloroplast] + 0.00152104 prot_P62100 [chloroplast] + 0.00138054 prot_P62109 [chloroplast] + 0.00172321 prot_P62113 [chloroplast] → O2, oxygen [chloroplast] + 4 H+, proton [thylakoidLumen] + 2 Plastoquinol-9 [chloroplast] | several | 1.10.3.9 | ATTaz_0_CG10190 and ATTaz_0_CG10250 and ATTaz_0_CG10360 and ATTaz_0_CG10570 and ATTaz_0_CG10990 and ATTaz_0_1G42060 and ATTaz_0_1G59500 and ATTaz_0_1G70150 and ATTaz_0_2G13910 and ATTaz_0_2G29660 and ATTaz_0_2G29860 and ATTaz_0_3G30370 and ATTaz_0_3G46400 and ATTaz_0_4G28460 and AtCg00070 and AtCg00080 and AtCg00220 and AtCg00300 and AtCg00550 and AtCg00560 and AtCg00570 and AtCg00580 and AtCg00690 and AtCg00700 | -
photosystem II | 2 H2O, water [chloroplast] + 4 H+, proton [chloroplast] + 4 Photon [chloroplast] + 2 Plastoquinone-9 [chloroplast] + 0.00847227 prot_G00279 [chloroplast] + 0.0043989 prot_G00287 [chloroplast] + 0.00585607 prot_G00307 [chloroplast] + 0.00411388 prot_G00566 [chloroplast] + 0.00354605 prot_G00567 [chloroplast] + 0.00863284 prot_G00585 [chloroplast] + 0.0105903 prot_G00714 [chloroplast] + 0.00334461 prot_G00915 [chloroplast] + 0.00721216 prot_G01119 [chloroplast] + 0.0170967 prot_G01597 [chloroplast] + 0.011025 prot_G01648 [chloroplast] + 0.00884852 prot_G01678 [chloroplast] + 0.00340117 prot_G01683 [chloroplast] + 0.0266649 prot_G01705 [chloroplast] + 0.00342562 prot_P56779 [chloroplast] + 0.00150243 prot_P56781 [chloroplast] + 0.0025454 prot_P56782 [chloroplast] + 0.00239724 prot_P56790 [chloroplast] + 0.00163125 prot_P60129 [chloroplast] + 0.00139477 prot_P61839 [chloroplast] + 0.00161446 prot_P62095 [chloroplast] + 0.00152104 prot_P62100 [chloroplast] + 0.00138054 prot_P62109 [chloroplast] + 0.00172321 prot_P62113 [chloroplast] → O2, oxygen [chloroplast] + 4 H+, proton [thylakoidLumen] + 2 Plastoquinol-9 [chloroplast] | several | 1.10.3.9 | ATTaz_0_CG10190 and ATTaz_0_CG10250 and ATTaz_0_CG10360 and ATTaz_0_CG10560 and ATTaz_0_CG11000 and ATTaz_0_1G42060 and ATTaz_0_1G59500 and ATTaz_0_1G70150 and ATTaz_0_2G13910 and ATTaz_0_2G29660 and ATTaz_0_2G29860 and ATTaz_0_3G30370 and ATTaz_0_3G46400 and ATTaz_0_4G28460 and AtCg00070 and AtCg00080 and AtCg00220 and AtCg00300 and AtCg00550 and AtCg00560 and AtCg00570 and AtCg00580 and AtCg00690 and AtCg00700 | -